Galactose metabolism in an organism or community that the file does not name
Subsystem of panAcinetobacter_haemolyticus (opencobra/cobratoolbox), a genome-scale metabolic model of an organism or community that the file does not name. It holds 3 reactions and 5 genes.

reaction | equation | compartment | EC | gene rule | PMID
DDPGALA: 2-dehydro-3-deoxy-6-phosphogalactonate aldolase | 2-Dehydro-3-deoxy-D-galactonate 6-phosphate ⇌ Glyceraldehyde 3-phosphate + Pyruvate | cytosol | 4.1.2.21, 4.1.2.55 | g.31235.CDS.2213 | -
GALU: UTP-Glucose-1-Phosphate Uridylyltransferase | D-Glucose 1-phosphate + H+ + UTP ⇌ Diphosphate + UDPglucose | cytosol | - | g.31235.CDS.3057 | -
UDPG4E: UDPglucose 4-Epimerase | UDPglucose ⇌ UDP-D-galactose(2-) | cytosol | 5.1.3.2 | g.31235.CDS.2489 or g.31235.CDS.2866 or g.31235.CDS.3321 | -

Genes: g.31235.CDS.2213, g.31235.CDS.3057, g.31235.CDS.2489, g.31235.CDS.2866, g.31235.CDS.3321